A KEGG organism pathway
Organism: Mycobacterium tuberculosis BT2 (Prokaryotes > Bacteria > Actinomycetota > Mycobacterium)
The steps and any description are KEGG's general ones. This genome's genes are matched to them by orthology.

[Reactions]
- 5-Fluoromuconolactone => 2-Maleylacetate. 5-Fluoromuconolactone + H2O <=> 2-Maleylacetate + Hydrofluoric acid (R08120, EC 3.1.1.45). Catalysed by carboxymethylenebutenolidase: HKBT2_2170, HKBT2_2913.
- 4-Fluoromuconolactone => 2-Maleylacetate. 4-Fluoromuconolactone + H2O <=> 2-Maleylacetate + Hydrofluoric acid (R08121, EC 3.1.1.45). Catalysed by carboxymethylenebutenolidase: HKBT2_2170, HKBT2_2913.

Name of this pathway: Fluorobenzoate degradation - Mycobacterium tuberculosis BT2
KEGG pathway mtuu00364
Class: Metabolism > Xenobiotics biodegradation and metabolism
